Transport reactions in Homo sapiens (part 15 of 20)
Subsystem of blankName (saracardoso/Metabolic_Models), a genome-scale metabolic model of Homo sapiens. It holds 4034 reactions and 586 genes.

reaction | equation | compartment | EC | gene rule | PMID
Transport of GluLeu, Extracellular | H+ [extracellular] + Glutamyl-Leucine [extracellular] → H+ [cytosol] + Glutamyl-Leucine [cytosol] | several | - | SLC15A1 or SLC15A2 | - Closed in the default model.
Transport of GluMet, Extracellular | H+ [extracellular] + Glutamyl-Methionine [extracellular] → H+ [cytosol] + Glutamyl-Methionine [cytosol] | several | - | SLC15A1 or SLC15A2 | - Closed in the default model.
Transport of GluMetHis, Extracellular | H+ [extracellular] + Glutamyl-Methioninyl-Histidine [extracellular] → H+ [cytosol] + Glutamyl-Methioninyl-Histidine [cytosol] | several | - | SLC15A1 or SLC15A2 | - Closed in the default model.
Transport of GluThr, Extracellular | H+ [extracellular] + Glutamyl-Threonine [extracellular] → H+ [cytosol] + Glutamyl-Threonine [cytosol] | several | - | SLC15A1 or SLC15A2 | - Closed in the default model.
Transport of GluThrLys, Extracellular | H+ [extracellular] + Glutamyl-Threonyl-Lysine [extracellular] → H+ [cytosol] + Glutamyl-Threonyl-Lysine [cytosol] | several | - | SLC15A1 or SLC15A2 | - Closed in the default model.
Transport of GluTrpAla, Extracellular | H+ [extracellular] + Glutamyl-Tryptophanyl-Alanine [extracellular] → H+ [cytosol] + Glutamyl-Tryptophanyl-Alanine [cytosol] | several | - | SLC15A1 or SLC15A2 | - Closed in the default model.
Transport of GlyHisAsn, Extracellular | H+ [extracellular] + Glycyl-Histidyl-Asparagine [extracellular] → H+ [cytosol] + Glycyl-Histidyl-Asparagine [cytosol] | several | - | SLC15A1 or SLC15A2 | - Closed in the default model.
Transport of GlyHisLys, Extracellular | H+ [extracellular] + Glycyl-Histidyl-Lysine [extracellular] → H+ [cytosol] + Glycyl-Histidyl-Lysine [cytosol] | several | - | SLC15A1 or SLC15A2 | - Closed in the default model.
Transport of GlyLysCys, Extracellular | H+ [extracellular] + Glycyl-Lysyl-Cysteine [extracellular] → H+ [cytosol] + Glycyl-Lysyl-Cysteine [cytosol] | several | - | SLC15A1 or SLC15A2 | - Closed in the default model.
Transport of GlyLysPhe, Extracellular | H+ [extracellular] + Glycyl-Lysyl-Phenylalanine [extracellular] → H+ [cytosol] + Glycyl-Lysyl-Phenylalanine [cytosol] | several | - | SLC15A1 or SLC15A2 | - Closed in the default model.
Transport of GlytyrLys, Extracellular | H+ [extracellular] + Glycyl-Tyrosyl-Lysine [extracellular] → H+ [cytosol] + Glycyl-Tyrosyl-Lysine [cytosol] | several | - | SLC15A1 or SLC15A2 | - Closed in the default model.
Transport of GlyValHis, Extracellular | H+ [extracellular] + Glycyl-Valyl-Histidine [extracellular] → H+ [cytosol] + Glycyl-Valyl-Histidine [cytosol] | several | - | SLC15A1 or SLC15A2 | - Closed in the default model.
Transport of HisArgCys, Extracellular | H+ [extracellular] + Histidyl-Arginyl-Cysteine [extracellular] → H+ [cytosol] + Histidyl-Arginyl-Cysteine [cytosol] | several | - | SLC15A1 or SLC15A2 | - Closed in the default model.
Transport of HisArgSer, Extracellular | H+ [extracellular] + Histidyl-Arginyl-Serine [extracellular] → H+ [cytosol] + Histidyl-Arginyl-Serine [cytosol] | several | - | SLC15A1 or SLC15A2 | - Closed in the default model.
Transport of HisAsp, Extracellular | H+ [extracellular] + Histidyl-Aspartate [extracellular] → H+ [cytosol] + Histidyl-Aspartate [cytosol] | several | - | SLC15A1 or SLC15A2 | - Closed in the default model.
Transport of HisCysCys, Extracellular | H+ [extracellular] + Histidyl-Cystyl-Cysteine [extracellular] → H+ [cytosol] + Histidyl-Cystyl-Cysteine [cytosol] | several | - | SLC15A1 or SLC15A2 | - Closed in the default model.
Transport of HisGlnAla, Extracellular | H+ [extracellular] + Histidyl-Glutaminyl-Alanine [extracellular] → H+ [cytosol] + Histidyl-Glutaminyl-Alanine [cytosol] | several | - | SLC15A1 or SLC15A2 | - Closed in the default model.
Transport of HisGlu, Extracellular | H+ [extracellular] + Histidyl-Glutamate [extracellular] → H+ [cytosol] + Histidyl-Glutamate [cytosol] | several | - | SLC15A1 or SLC15A2 | - Closed in the default model.
Transport of HisGluGln, Extracellular | H+ [extracellular] + Histidyl-Glutamyl-Glutamine [extracellular] → H+ [cytosol] + Histidyl-Glutamyl-Glutamine [cytosol] | several | - | SLC15A1 or SLC15A2 | - Closed in the default model.
Transport of HisGlyLys, Extracellular | H+ [extracellular] + Histidyl-Lysyl-Lysine [extracellular] → H+ [cytosol] + Histidyl-Lysyl-Lysine [cytosol] | several | - | SLC15A1 or SLC15A2 | - Closed in the default model.
Transport of HisHisLys, Extracellular | H+ [extracellular] + Histidyl-Histidyl-Lysine [extracellular] → H+ [cytosol] + Histidyl-Histidyl-Lysine [cytosol] | several | - | SLC15A1 or SLC15A2 | - Closed in the default model.
Transport of HisLysAla, Extracellular | H+ [extracellular] + Histidyl-Lysyl-Alanine [extracellular] → H+ [cytosol] + Histidyl-Lysyl-Alanine [cytosol] | several | - | SLC15A1 or SLC15A2 | - Closed in the default model.
Transport of HisLysGlu, Extracellular | H+ [extracellular] + Histidyl-Lysyl-Glutamate [extracellular] → H+ [cytosol] + Histidyl-Lysyl-Glutamate [cytosol] | several | - | SLC15A1 or SLC15A2 | - Closed in the default model.
Transport of HisLysIle, Extracellular | H+ [extracellular] + Histidyl-Lysyl-Isoleucine [extracellular] → H+ [cytosol] + Histidyl-Lysyl-Isoleucine [cytosol] | several | - | SLC15A1 or SLC15A2 | - Closed in the default model.
Transport of HisLysThr, Extracellular | H+ [extracellular] + Histidyl-Lysyl-Threonine [extracellular] → H+ [cytosol] + Histidyl-Lysyl-Threonine [cytosol] | several | - | SLC15A1 or SLC15A2 | - Closed in the default model.
Transport of HisLysVal, Extracellular | H+ [extracellular] + Histidyl-Lysyl-Valine [extracellular] → H+ [cytosol] + Histidyl-Lysyl-Valine [cytosol] | several | - | SLC15A1 or SLC15A2 | - Closed in the default model.
Transport of HisMet, Extracellular | H+ [extracellular] + Histidyl-Methionine [extracellular] → H+ [cytosol] + Histidyl-Methionine [cytosol] | several | - | SLC15A1 or SLC15A2 | - Closed in the default model.
Transport of HisMetGln, Extracellular | H+ [extracellular] + Histidyl-Methionyl-Glutamine [extracellular] → H+ [cytosol] + Histidyl-Methionyl-Glutamine [cytosol] | several | - | SLC15A1 or SLC15A2 | - Closed in the default model.
Transport of HisPheArg, Extracellular | H+ [extracellular] + Histidyl-Phenylalanyl-Arginine [extracellular] → H+ [cytosol] + Histidyl-Phenylalanyl-Arginine [cytosol] | several | - | SLC15A1 or SLC15A2 | - Closed in the default model.
Transport of HisProLys, Extracellular | H+ [extracellular] + Histidyl-Prolyl-Lysine [extracellular] → H+ [cytosol] + Histidyl-Prolyl-Lysine [cytosol] | several | - | SLC15A1 or SLC15A2 | - Closed in the default model.
Transport of HisTrpHis, Extracellular | H+ [extracellular] + Histidyl-Tryptophanyl-Histidine [extracellular] → H+ [cytosol] + Histidyl-Tryptophanyl-Histidine [cytosol] | several | - | SLC15A1 or SLC15A2 | - Closed in the default model.
Transport of IleArgIle, Extracellular | H+ [extracellular] + Isoleucyl-Arginyl-Isoleucine [extracellular] → H+ [cytosol] + Isoleucyl-Arginyl-Isoleucine [cytosol] | several | - | SLC15A1 or SLC15A2 | - Closed in the default model.
Transport of IleAsnHis, Extracellular | H+ [extracellular] + Isoleucyl-Asparaginyl-Histidine [extracellular] → H+ [cytosol] + Isoleucyl-Asparaginyl-Histidine [cytosol] | several | - | SLC15A1 or SLC15A2 | - Closed in the default model.
Transport of IleAsp, Extracellular | H+ [extracellular] + Isolecyl-Aspartate [extracellular] → H+ [cytosol] + Isolecyl-Aspartate [cytosol] | several | - | SLC15A1 or SLC15A2 | - Closed in the default model.
Transport of IleGlnGlu, Extracellular | H+ [extracellular] + Isolecyl-Glutaminyl-Glutamate [extracellular] → H+ [cytosol] + Isolecyl-Glutaminyl-Glutamate [cytosol] | several | - | SLC15A1 or SLC15A2 | - Closed in the default model.
Transport of IleGlyArg, Extracellular | H+ [extracellular] + Isolecyl-Glycyl-Arginine [extracellular] → H+ [cytosol] + Isolecyl-Glycyl-Arginine [cytosol] | several | - | SLC15A1 or SLC15A2 | - Closed in the default model.
Transport of IleProLys, Extracellular | H+ [extracellular] + Isolecyl-Prolyl-Lysine [extracellular] → H+ [cytosol] + Isolecyl-Prolyl-Lysine [cytosol] | several | - | SLC15A1 or SLC15A2 | - Closed in the default model.
Transport of IleSerArg, Extracellular | H+ [extracellular] + Isolecyl-Seryl-Arginine [extracellular] → H+ [cytosol] + Isolecyl-Seryl-Arginine [cytosol] | several | - | SLC15A1 or SLC15A2 | - Closed in the default model.
Transport of IleTrptyr, Extracellular | H+ [extracellular] + Isolecyl-Tryptophanyl-Tyrosine [extracellular] → H+ [cytosol] + Isolecyl-Tryptophanyl-Tyrosine [cytosol] | several | - | SLC15A1 or SLC15A2 | - Closed in the default model.
Transport of LeuAlaArg, Extracellular | H+ [extracellular] + Leucyl-Alanyl-Arginine [extracellular] → H+ [cytosol] + Leucyl-Alanyl-Arginine [cytosol] | several | - | SLC15A1 or SLC15A2 | - Closed in the default model.
Transport of LeuAsnAsp, Extracellular | H+ [extracellular] + Leucyl-Asparaginyl-Aspartate [extracellular] → H+ [cytosol] + Leucyl-Asparaginyl-Aspartate [cytosol] | several | - | SLC15A1 or SLC15A2 | - Closed in the default model.
Transport of LeuAspLys, Extracellular | H+ [extracellular] + Leucyl-Aspartyl-Lysine [extracellular] → H+ [cytosol] + Leucyl-Aspartyl-Lysine [cytosol] | several | - | SLC15A1 or SLC15A2 | - Closed in the default model.
Transport of LeuLeuTrp, Extracellular | H+ [extracellular] + Leucyl-Leucyl-Tryptophan [extracellular] → H+ [cytosol] + Leucyl-Leucyl-Tryptophan [cytosol] | several | - | SLC15A1 or SLC15A2 | - Closed in the default model.
Transport of LeuPro, Extracellular | H+ [extracellular] + Leucyl-Proline [extracellular] → H+ [cytosol] + Leucyl-Proline [cytosol] | several | - | SLC15A1 or SLC15A2 | - Closed in the default model.
Transport of LeuProArg, Extracellular | H+ [extracellular] + Leucyl-Prolyl-Arginine [extracellular] → H+ [cytosol] + Leucyl-Prolyl-Arginine [cytosol] | several | - | SLC15A1 or SLC15A2 | - Closed in the default model.
Transport of LeuSerTrp, Extracellular | H+ [extracellular] + Leucyl-Seryl-Tryptophan [extracellular] → H+ [cytosol] + Leucyl-Seryl-Tryptophan [cytosol] | several | - | SLC15A1 or SLC15A2 | - Closed in the default model.
Transport of LeuTrp, Extracellular | H+ [extracellular] + Leucyl-Tryptophan [extracellular] → H+ [cytosol] + Leucyl-Tryptophan [cytosol] | several | - | SLC15A1 or SLC15A2 | - Closed in the default model.
Transport of LeuTrpArg, Extracellular | H+ [extracellular] + Leucyl-Tryptophanyl-Arginine [extracellular] → H+ [cytosol] + Leucyl-Tryptophanyl-Arginine [cytosol] | several | - | SLC15A1 or SLC15A2 | - Closed in the default model.
Transport of Leutyrtyr, Extracellular | H+ [extracellular] + Leucyl-Tyrosyl-Tyrosine [extracellular] → H+ [cytosol] + Leucyl-Tyrosyl-Tyrosine [cytosol] | several | - | SLC15A1 or SLC15A2 | - Closed in the default model.
Transport of LeuVal, Extracellular | H+ [extracellular] + Leucyl-Valine [extracellular] → H+ [cytosol] + Leucyl-Valine [cytosol] | several | - | SLC15A1 or SLC15A2 | - Closed in the default model.
Transport of LysArgLeu, Extracellular | H+ [extracellular] + Lysyl-Arginyl-Leucine [extracellular] → H+ [cytosol] + Lysyl-Arginyl-Leucine [cytosol] | several | - | SLC15A1 or SLC15A2 | - Closed in the default model.
Transport of LysCysHis, Extracellular | H+ [extracellular] + Lysyl-Cysteinyl-Histidine [extracellular] → H+ [cytosol] + Lysyl-Cysteinyl-Histidine [cytosol] | several | - | SLC15A1 or SLC15A2 | - Closed in the default model.
Transport of LysGlnPhe, Extracellular | H+ [extracellular] + Lysyl-Glutaminyl-Phenylalanine [extracellular] → H+ [cytosol] + Lysyl-Glutaminyl-Phenylalanine [cytosol] | several | - | SLC15A1 or SLC15A2 | - Closed in the default model.
Transport of LysGluGlu, Extracellular | H+ [extracellular] + Lysyl-Glutamyl-Glutamate [extracellular] → H+ [cytosol] + Lysyl-Glutamyl-Glutamate [cytosol] | several | - | SLC15A1 or SLC15A2 | - Closed in the default model.
Transport of LysLysLys, Extracellular | H+ [extracellular] + Lysyl-Lysyl-Lysine [extracellular] → H+ [cytosol] + Lysyl-Lysyl-Lysine [cytosol] | several | - | SLC15A1 or SLC15A2 | - Closed in the default model.
Transport of LysPheIle, Extracellular | H+ [extracellular] + Lysyl-Phenylalanyl-Isoleucine [extracellular] → H+ [cytosol] + Lysyl-Phenylalanyl-Isoleucine [cytosol] | several | - | SLC15A1 or SLC15A2 | - Closed in the default model.
Transport of LysTrpArg, Extracellular | H+ [extracellular] + Lysyl-Tryptophanyl-Arginine [extracellular] → H+ [cytosol] + Lysyl-Tryptophanyl-Arginine [cytosol] | several | - | SLC15A1 or SLC15A2 | - Closed in the default model.
Transport of LystyrIle, Extracellular | H+ [extracellular] + Lysyl-Tyrosyl-Isoleucine [extracellular] → H+ [cytosol] + Lysyl-Tyrosyl-Isoleucine [cytosol] | several | - | SLC15A1 or SLC15A2 | - Closed in the default model.
Transport of LysValPhe, Extracellular | H+ [extracellular] + Lysyl-Valyl-Phenylalanine [extracellular] → H+ [cytosol] + Lysyl-Valyl-Phenylalanine [cytosol] | several | - | SLC15A1 or SLC15A2 | - Closed in the default model.
Transport of LysValTrp, Extracellular | H+ [extracellular] + Lysyl-Valyl-Tryptophan [extracellular] → H+ [cytosol] + Lysyl-Valyl-Tryptophan [cytosol] | several | - | SLC15A1 or SLC15A2 | - Closed in the default model.
Transport of MetArgLeu, Extracellular | H+ [extracellular] + Methionyl-Arginyl-Leucine [extracellular] → H+ [cytosol] + Methionyl-Arginyl-Leucine [cytosol] | several | - | SLC15A1 or SLC15A2 | - Closed in the default model.
Transport of MetAsntyr, Extracellular | H+ [extracellular] + Methionyl-Asparaginyl-Tyrosine [extracellular] → H+ [cytosol] + Methionyl-Asparaginyl-Tyrosine [cytosol] | several | - | SLC15A1 or SLC15A2 | - Closed in the default model.
Transport of MetGlntyr, Extracellular | H+ [extracellular] + Methionyl-Glutaminyl-Tyrosine [extracellular] → H+ [cytosol] + Methionyl-Glutaminyl-Tyrosine [cytosol] | several | - | SLC15A1 or SLC15A2 | - Closed in the default model.
Transport of MetGlyArg, Extracellular | H+ [extracellular] + Methionyl-Glycyl-Arginine [extracellular] → H+ [cytosol] + Methionyl-Glycyl-Arginine [cytosol] | several | - | SLC15A1 or SLC15A2 | - Closed in the default model.
Transport of MetHisLys, Extracellular | H+ [extracellular] + Methionyl-Histidyl-Lysine [extracellular] → H+ [cytosol] + Methionyl-Histidyl-Lysine [cytosol] | several | - | SLC15A1 or SLC15A2 | - Closed in the default model.
Transport of MetMetIle, Extracellular | H+ [extracellular] + Methionyl-Methionyl-Isoleucine [extracellular] → H+ [cytosol] + Methionyl-Methionyl-Isoleucine [cytosol] | several | - | SLC15A1 or SLC15A2 | - Closed in the default model.
Transport of MetPheArg, Extracellular | H+ [extracellular] + Methionyl-Phenylalanyl-Arginine [extracellular] → H+ [cytosol] + Methionyl-Phenylalanyl-Arginine [cytosol] | several | - | SLC15A1 or SLC15A2 | - Closed in the default model.
Transport of MetTrpPhe, Extracellular | H+ [extracellular] + Methionyl-Tryptophanyl-Phenylalanine [extracellular] → H+ [cytosol] + Methionyl-Tryptophanyl-Phenylalanine [cytosol] | several | - | SLC15A1 or SLC15A2 | - Closed in the default model.
Transport of PheAsnMet, Extracellular | H+ [extracellular] + Phenylalanyl-Asparaginyl-Methionine [extracellular] → H+ [cytosol] + Phenylalanyl-Asparaginyl-Methionine [cytosol] | several | - | SLC15A1 or SLC15A2 | - Closed in the default model.
Transport of PheAsp, Extracellular | H+ [extracellular] + Phenylalanyl-Aspartate [extracellular] → H+ [cytosol] + Phenylalanyl-Aspartate [cytosol] | several | - | SLC15A1 or SLC15A2 | - Closed in the default model.
Transport of PheGlnPhe, Extracellular | H+ [extracellular] + Phenylalanyl-Glutaminyl-Phenylalanine [extracellular] → H+ [cytosol] + Phenylalanyl-Glutaminyl-Phenylalanine [cytosol] | several | - | SLC15A1 or SLC15A2 | - Closed in the default model.
Transport of PheLeu, Extracellular | H+ [extracellular] + Phenylalanyl-Leucine [extracellular] → H+ [cytosol] + Phenylalanyl-Leucine [cytosol] | several | - | SLC15A1 or SLC15A2 | - Closed in the default model.
Transport of PheLeuAsp, Extracellular | H+ [extracellular] + Phenylalanyl-Leucyl-Aspartate [extracellular] → H+ [cytosol] + Phenylalanyl-Leucyl-Aspartate [cytosol] | several | - | SLC15A1 or SLC15A2 | - Closed in the default model.
Transport of PheLeuHis, Extracellular | H+ [extracellular] + Phenylalanyl-Leucyl-Histidine [extracellular] → H+ [cytosol] + Phenylalanyl-Leucyl-Histidine [cytosol] | several | - | SLC15A1 or SLC15A2 | - Closed in the default model.
Transport of PheLysAla, Extracellular | H+ [extracellular] + Phenylalanyl-Lysyl-Alanine [extracellular] → H+ [cytosol] + Phenylalanyl-Lysyl-Alanine [cytosol] | several | - | SLC15A1 or SLC15A2 | - Closed in the default model.
Transport of PheLysPro, Extracellular | H+ [extracellular] + Phenylalanyl-Lysyl-Proline [extracellular] → H+ [cytosol] + Phenylalanyl-Lysyl-Proline [cytosol] | several | - | SLC15A1 or SLC15A2 | - Closed in the default model.
Transport of PhePhe, Extracellular | H+ [extracellular] + Phenylalanyl-Phenylalanine [extracellular] → H+ [cytosol] + Phenylalanyl-Phenylalanine [cytosol] | several | - | SLC15A1 or SLC15A2 | - Closed in the default model.
Transport of PhePheAsn, Extracellular | H+ [extracellular] + Phenylalanyl-Phenylalaninyl-Asparagine [extracellular] → H+ [cytosol] + Phenylalanyl-Phenylalaninyl-Asparagine [cytosol] | several | - | SLC15A1 or SLC15A2 | - Closed in the default model.
Transport of PhePheThr, Extracellular | H+ [extracellular] + Phenylalanyl-Phenylalaninyl-Threonine [extracellular] → H+ [cytosol] + Phenylalanyl-Phenylalaninyl-Threonine [cytosol] | several | - | SLC15A1 or SLC15A2 | - Closed in the default model.
Transport of PheProArg, Extracellular | H+ [extracellular] + Phenylalanyl-Prolyl-Arginine [extracellular] → H+ [cytosol] + Phenylalanyl-Prolyl-Arginine [cytosol] | several | - | SLC15A1 or SLC15A2 | - Closed in the default model.
Transport of PheSerTrp, Extracellular | H+ [extracellular] + Phenylalanyl-Seryl-Tryptophan [extracellular] → H+ [cytosol] + Phenylalanyl-Seryl-Tryptophan [cytosol] | several | - | SLC15A1 or SLC15A2 | - Closed in the default model.
Transport of PheThrLys, Extracellular | H+ [extracellular] + Phenylalanyl-Threonyl-Lysine [extracellular] → H+ [cytosol] + Phenylalanyl-Threonyl-Lysine [cytosol] | several | - | SLC15A1 or SLC15A2 | - Closed in the default model.
Transport of PheTrpLeu, Extracellular | H+ [extracellular] + Phenylalanyl-Tryptophanyl-Leucine [extracellular] → H+ [cytosol] + Phenylalanyl-Tryptophanyl-Leucine [cytosol] | several | - | SLC15A1 or SLC15A2 | - Closed in the default model.
Transport of Phetyr, Extracellular | H+ [extracellular] + Phenylalanyl-Tyrosine [extracellular] → H+ [cytosol] + Phenylalanyl-Tyrosine [cytosol] | several | - | SLC15A1 or SLC15A2 | - Closed in the default model.
Transport of PhetyrGln, Extracellular | H+ [extracellular] + Phenylalanyl-Tyrosinyl-Glutamine [extracellular] → H+ [cytosol] + Phenylalanyl-Tyrosinyl-Glutamine [cytosol] | several | - | SLC15A1 or SLC15A2 | - Closed in the default model.
Transport of PhetyrLys, Extracellular | H+ [extracellular] + Phenylalanyl-Tyrosinyl-Lysine [extracellular] → H+ [cytosol] + Phenylalanyl-Tyrosinyl-Lysine [cytosol] | several | - | SLC15A1 or SLC15A2 | - Closed in the default model.
Transport of ProArgAsp, Extracellular | H+ [extracellular] + Prolyl-Arginyl-Aspartate [extracellular] → H+ [cytosol] + Prolyl-Arginyl-Aspartate [cytosol] | several | - | SLC15A1 or SLC15A2 | - Closed in the default model.
Transport of ProArgCys, Extracellular | H+ [extracellular] + Prolyl-Arginyl-Cysteine [extracellular] → H+ [cytosol] + Prolyl-Arginyl-Cysteine [cytosol] | several | - | SLC15A1 or SLC15A2 | - Closed in the default model.
Transport of ProAsnCys, Extracellular | H+ [extracellular] + Prolyl-Asparaginyl-Cysteine [extracellular] → H+ [cytosol] + Prolyl-Asparaginyl-Cysteine [cytosol] | several | - | SLC15A1 or SLC15A2 | - Closed in the default model.
Transport of ProCys, Extracellular | H+ [extracellular] + Prolyl-Cysteine [extracellular] → H+ [cytosol] + Prolyl-Cysteine [cytosol] | several | - | SLC15A1 or SLC15A2 | - Closed in the default model.
Transport of ProGlnPro, Extracellular | H+ [extracellular] + Prolyl-Glutaminyl-Proline [extracellular] → H+ [cytosol] + Prolyl-Glutaminyl-Proline [cytosol] | several | - | SLC15A1 or SLC15A2 | - Closed in the default model.
Transport of ProGluLys, Extracellular | H+ [extracellular] + Prolyl-Glutamatsyl-Lysine [extracellular] → H+ [cytosol] + Prolyl-Glutamatsyl-Lysine [cytosol] | several | - | SLC15A1 or SLC15A2 | - Closed in the default model.
Transport of ProHis, Extracellular | H+ [extracellular] + Prolyl-Histidine [extracellular] → H+ [cytosol] + Prolyl-Histidine [cytosol] | several | - | SLC15A1 or SLC15A2 | - Closed in the default model.
Transport of ProHistyr, Extracellular | H+ [extracellular] + Prolyl-Histidyl-Tyrosine [extracellular] → H+ [cytosol] + Prolyl-Histidyl-Tyrosine [cytosol] | several | - | SLC15A1 or SLC15A2 | - Closed in the default model.
Transport of ProLeuArg, Extracellular | H+ [extracellular] + Prolyl-Leucyl-Arginine [extracellular] → H+ [cytosol] + Prolyl-Leucyl-Arginine [cytosol] | several | - | SLC15A1 or SLC15A2 | - Closed in the default model.
Transport of ProLysPro, Extracellular | H+ [extracellular] + Prolyl-Lysyl-Proline [extracellular] → H+ [cytosol] + Prolyl-Lysyl-Proline [cytosol] | several | - | SLC15A1 or SLC15A2 | - Closed in the default model.
Transport of ProPhe, Extracellular | H+ [extracellular] + Prolyl-Phenylalanine [extracellular] → H+ [cytosol] + Prolyl-Phenylalanine [cytosol] | several | - | SLC15A1 or SLC15A2 | - Closed in the default model.
Transport of ProProArg, Extracellular | H+ [extracellular] + Prolyl-Prolyl-Arginine [extracellular] → H+ [cytosol] + Prolyl-Prolyl-Arginine [cytosol] | several | - | SLC15A1 or SLC15A2 | - Closed in the default model.
Transport of ProProPro, Extracellular | H+ [extracellular] + Prolyl-Prolyl-Proline [extracellular] → H+ [cytosol] + Prolyl-Prolyl-Proline [cytosol] | several | - | SLC15A1 or SLC15A2 | - Closed in the default model.
Transport of ProTrpLys, Extracellular | H+ [extracellular] + Prolyl-Tryptophanyl-Lysine [extracellular] → H+ [cytosol] + Prolyl-Tryptophanyl-Lysine [cytosol] | several | - | SLC15A1 or SLC15A2 | - Closed in the default model.
Transport of ProTrpThr, Extracellular | H+ [extracellular] + Prolyl-Tryptophanyl-Threonine [extracellular] → H+ [cytosol] + Prolyl-Tryptophanyl-Threonine [cytosol] | several | - | SLC15A1 or SLC15A2 | - Closed in the default model.
Transport of ProValGln, Extracellular | H+ [extracellular] + Prolyl-Valyl-Glutamine [extracellular] → H+ [cytosol] + Prolyl-Valyl-Glutamine [cytosol] | several | - | SLC15A1 or SLC15A2 | - Closed in the default model.
Transport of SerArgAla, Extracellular | H+ [extracellular] + Seryl-Arginyl-Alanine [extracellular] → H+ [cytosol] + Seryl-Arginyl-Alanine [cytosol] | several | - | SLC15A1 or SLC15A2 | - Closed in the default model.
Transport of SerArgTrp, Extracellular | H+ [extracellular] + Seryl-Arginyl-Tryptophan [extracellular] → H+ [cytosol] + Seryl-Arginyl-Tryptophan [cytosol] | several | - | SLC15A1 or SLC15A2 | - Closed in the default model.
Transport of SerCysArg, Extracellular | H+ [extracellular] + Seryl-Cysteinyl-Arginine [extracellular] → H+ [cytosol] + Seryl-Cysteinyl-Arginine [cytosol] | several | - | SLC15A1 or SLC15A2 | - Closed in the default model.
Transport of SerGlyGlu, Extracellular | H+ [extracellular] + Seryl-Glycyl-Glutamate [extracellular] → H+ [cytosol] + Seryl-Glycyl-Glutamate [cytosol] | several | - | SLC15A1 or SLC15A2 | - Closed in the default model.
Transport of SerLysHis, Extracellular | H+ [extracellular] + Seryl-Lysyl-Histidine [extracellular] → H+ [cytosol] + Seryl-Lysyl-Histidine [cytosol] | several | - | SLC15A1 or SLC15A2 | - Closed in the default model.
Transport of SerPheLys, Extracellular | H+ [extracellular] + Seryl-Phenylalanyl-Lysine [extracellular] → H+ [cytosol] + Seryl-Phenylalanyl-Lysine [cytosol] | several | - | SLC15A1 or SLC15A2 | - Closed in the default model.
Transport of SerTrpHis, Extracellular | H+ [extracellular] + Seryl-Tryptophanyl-Histidine [extracellular] → H+ [cytosol] + Seryl-Tryptophanyl-Histidine [cytosol] | several | - | SLC15A1 or SLC15A2 | - Closed in the default model.
Transport of ThrArgtyr, Extracellular | H+ [extracellular] + Threonyl-Arginyl-Tyrosine [extracellular] → H+ [cytosol] + Threonyl-Arginyl-Tyrosine [cytosol] | several | - | SLC15A1 or SLC15A2 | - Closed in the default model.
Transport of ThrAsntyr, Extracellular | H+ [extracellular] + Threonyl-Asparaginyl-Tyrosine [extracellular] → H+ [cytosol] + Threonyl-Asparaginyl-Tyrosine [cytosol] | several | - | SLC15A1 or SLC15A2 | - Closed in the default model.
Transport of ThrGlnGlu, Extracellular | H+ [extracellular] + Threonyl-Glutaminyl-Glutamate [extracellular] → H+ [cytosol] + Threonyl-Glutaminyl-Glutamate [cytosol] | several | - | SLC15A1 or SLC15A2 | - Closed in the default model.
Transport of ThrGlntyr, Extracellular | H+ [extracellular] + Threonyl-Glutaminyl-Tyrosine [extracellular] → H+ [cytosol] + Threonyl-Glutaminyl-Tyrosine [cytosol] | several | - | SLC15A1 or SLC15A2 | - Closed in the default model.
Transport of ThrHisHis, Extracellular | H+ [extracellular] + Threonyl-Histidinyl-Histidine [extracellular] → H+ [cytosol] + Threonyl-Histidinyl-Histidine [cytosol] | several | - | SLC15A1 or SLC15A2 | - Closed in the default model.
Transport of ThrIleArg, Extracellular | H+ [extracellular] + Threonyl-Isoleucyl-Arginine [extracellular] → H+ [cytosol] + Threonyl-Isoleucyl-Arginine [cytosol] | several | - | SLC15A1 or SLC15A2 | - Closed in the default model.
Transport of ThrMetArg, Extracellular | H+ [extracellular] + Threonyl-Methionyl-Arginine [extracellular] → H+ [cytosol] + Threonyl-Methionyl-Arginine [cytosol] | several | - | SLC15A1 or SLC15A2 | - Closed in the default model.
Transport of ThrPheArg, Extracellular | H+ [extracellular] + Threonyl-Phenylalanyl-Arginine [extracellular] → H+ [cytosol] + Threonyl-Phenylalanyl-Arginine [cytosol] | several | - | SLC15A1 or SLC15A2 | - Closed in the default model.
Transport of ThrSerArg, Extracellular | H+ [extracellular] + Threonyl-Seryl-Arginine [extracellular] → H+ [cytosol] + Threonyl-Seryl-Arginine [cytosol] | several | - | SLC15A1 or SLC15A2 | - Closed in the default model.
Transport of ThrThrArg, Extracellular | H+ [extracellular] + Threonyl-Threonyl-Arginine [extracellular] → H+ [cytosol] + Threonyl-Threonyl-Arginine [cytosol] | several | - | SLC15A1 or SLC15A2 | - Closed in the default model.
Transport of ThrtyrMet, Extracellular | H+ [extracellular] + Threonyl-Tyrosyl-Methionine [extracellular] → H+ [cytosol] + Threonyl-Tyrosyl-Methionine [cytosol] | several | - | SLC15A1 or SLC15A2 | - Closed in the default model.
Transport of TrpAlaPro, Extracellular | H+ [extracellular] + Tryptophanyl-Alanyl-Proline [extracellular] → H+ [cytosol] + Tryptophanyl-Alanyl-Proline [cytosol] | several | - | SLC15A1 or SLC15A2 | - Closed in the default model.
Transport of TrpArgAla, Extracellular | H+ [extracellular] + Tryptophanyl-Arginyl-Alanine [extracellular] → H+ [cytosol] + Tryptophanyl-Arginyl-Alanine [cytosol] | several | - | SLC15A1 or SLC15A2 | - Closed in the default model.
Transport of TrpAspAsp, Extracellular | H+ [extracellular] + Tryptophanyl-Aspartyl-Aspartate [extracellular] → H+ [cytosol] + Tryptophanyl-Aspartyl-Aspartate [cytosol] | several | - | SLC15A1 or SLC15A2 | - Closed in the default model.
Transport of TrpGlnGln, Extracellular | H+ [extracellular] + Tryptophanyl-Glutaminyl-Glutamine [extracellular] → H+ [cytosol] + Tryptophanyl-Glutaminyl-Glutamine [cytosol] | several | - | SLC15A1 or SLC15A2 | - Closed in the default model.
Transport of TrpGluGly, Extracellular | H+ [extracellular] + Tryptophanyl-Glutamyl-Glycine [extracellular] → H+ [cytosol] + Tryptophanyl-Glutamyl-Glycine [cytosol] | several | - | SLC15A1 or SLC15A2 | - Closed in the default model.
Transport of TrpGluLeu, Extracellular | H+ [extracellular] + Tryptophanyl-Glutamyl-Leucine [extracellular] → H+ [cytosol] + Tryptophanyl-Glutamyl-Leucine [cytosol] | several | - | SLC15A1 or SLC15A2 | - Closed in the default model.
Transport of TrpGluPro, Extracellular | H+ [extracellular] + Tryptophanyl-Glutamyl-Proline [extracellular] → H+ [cytosol] + Tryptophanyl-Glutamyl-Proline [cytosol] | several | - | SLC15A1 or SLC15A2 | - Closed in the default model.
Transport of TrpGlutyr, Extracellular | H+ [extracellular] + Tryptophanyl-Glutamyl-Tyrosine [extracellular] → H+ [cytosol] + Tryptophanyl-Glutamyl-Tyrosine [cytosol] | several | - | SLC15A1 or SLC15A2 | - Closed in the default model.
Transport of TrpGlyLeu, Extracellular | H+ [extracellular] + Tryptophanyl-Glycyl-Leucine [extracellular] → H+ [cytosol] + Tryptophanyl-Glycyl-Leucine [cytosol] | several | - | SLC15A1 or SLC15A2 | - Closed in the default model.
Transport of TrpGlyPhe, Extracellular | H+ [extracellular] + Tryptophanyl-Glycyl-Phenylalanine [extracellular] → H+ [cytosol] + Tryptophanyl-Glycyl-Phenylalanine [cytosol] | several | - | SLC15A1 or SLC15A2 | - Closed in the default model.
Transport of TrpGlyVal, Extracellular | H+ [extracellular] + Tryptophanyl-Glycyl-Valine [extracellular] → H+ [cytosol] + Tryptophanyl-Glycyl-Valine [cytosol] | several | - | SLC15A1 or SLC15A2 | - Closed in the default model.
Transport of TrpHisMet, Extracellular | H+ [extracellular] + Tryptophanyl-Histidyl-Methionine [extracellular] → H+ [cytosol] + Tryptophanyl-Histidyl-Methionine [cytosol] | several | - | SLC15A1 or SLC15A2 | - Closed in the default model.
Transport of TrpIleLys, Extracellular | H+ [extracellular] + Tryptophanyl-Isoleucyl-Lysine [extracellular] → H+ [cytosol] + Tryptophanyl-Isoleucyl-Lysine [cytosol] | several | - | SLC15A1 or SLC15A2 | - Closed in the default model.
Transport of TrpIleTrp, Extracellular | H+ [extracellular] + Tryptophanyl-Isoleucyl-Tryptophan [extracellular] → H+ [cytosol] + Tryptophanyl-Isoleucyl-Tryptophan [cytosol] | several | - | SLC15A1 or SLC15A2 | - Closed in the default model.
Transport of TrpLeuVal, Extracellular | H+ [extracellular] + Tryptophanyl-Leucyl-Valine [extracellular] → H+ [cytosol] + Tryptophanyl-Leucyl-Valine [cytosol] | several | - | SLC15A1 or SLC15A2 | - Closed in the default model.
Transport of TrpLys, Extracellular | H+ [extracellular] + Tryptophanyl-Lysine [extracellular] → H+ [cytosol] + Tryptophanyl-Lysine [cytosol] | several | - | SLC15A1 or SLC15A2 | - Closed in the default model.
Transport of TrpMetArg, Extracellular | H+ [extracellular] + Tryptophanyl-Methionyl-Arginine [extracellular] → H+ [cytosol] + Tryptophanyl-Methionyl-Arginine [cytosol] | several | - | SLC15A1 or SLC15A2 | - Closed in the default model.
Transport of TrpMetVal, Extracellular | H+ [extracellular] + Tryptophanyl-Methionyl-Valine [extracellular] → H+ [cytosol] + Tryptophanyl-Methionyl-Valine [cytosol] | several | - | SLC15A1 or SLC15A2 | - Closed in the default model.
Transport of TrpPhe, Extracellular | H+ [extracellular] + Tryptophanyl-Phenylalanine [extracellular] → H+ [cytosol] + Tryptophanyl-Phenylalanine [cytosol] | several | - | SLC15A1 or SLC15A2 | - Closed in the default model.
Transport of TrpProGly, Extracellular | H+ [extracellular] + Tryptophanyl-Prolyl-Glycine [extracellular] → H+ [cytosol] + Tryptophanyl-Prolyl-Glycine [cytosol] | several | - | SLC15A1 or SLC15A2 | - Closed in the default model.
Transport of TrpProLeu, Extracellular | H+ [extracellular] + Tryptophanyl-Prolyl-Leucine [extracellular] → H+ [cytosol] + Tryptophanyl-Prolyl-Leucine [cytosol] | several | - | SLC15A1 or SLC15A2 | - Closed in the default model.
Transport of TrpProVal, Extracellular | H+ [extracellular] + Tryptophanyl-Prolyl-Valine [extracellular] → H+ [cytosol] + Tryptophanyl-Prolyl-Valine [cytosol] | several | - | SLC15A1 or SLC15A2 | - Closed in the default model.
Transport of TrpSertyr, Extracellular | H+ [extracellular] + Tryptophanyl-Seryl-Tyrosine [extracellular] → H+ [cytosol] + Tryptophanyl-Seryl-Tyrosine [cytosol] | several | - | SLC15A1 or SLC15A2 | - Closed in the default model.
Transport of TrpThrGlu, Extracellular | H+ [extracellular] + Tryptophanyl-Threonyl-Glutamate [extracellular] → H+ [cytosol] + Tryptophanyl-Threonyl-Glutamate [cytosol] | several | - | SLC15A1 or SLC15A2 | - Closed in the default model.
Transport of TrpThrIle, Extracellular | H+ [extracellular] + Tryptophanyl-Threonyl-Isoleucine [extracellular] → H+ [cytosol] + Tryptophanyl-Threonyl-Isoleucine [cytosol] | several | - | SLC15A1 or SLC15A2 | - Closed in the default model.
Transport of TrpThrtyr, Extracellular | H+ [extracellular] + Tryptophanyl-Threonyl-Tyrosine [extracellular] → H+ [cytosol] + Tryptophanyl-Threonyl-Tyrosine [cytosol] | several | - | SLC15A1 or SLC15A2 | - Closed in the default model.
Transport of TrptyrGln, Extracellular | H+ [extracellular] + Tryptophanyl-Tyrosyl-Glutamine [extracellular] → H+ [cytosol] + Tryptophanyl-Tyrosyl-Glutamine [cytosol] | several | - | SLC15A1 or SLC15A2 | - Closed in the default model.
Transport of Trptyrtyr, Extracellular | H+ [extracellular] + Tryptophanyl-Tyrosyl-Tyrosine [extracellular] → H+ [cytosol] + Tryptophanyl-Tyrosyl-Tyrosine [cytosol] | several | - | SLC15A1 or SLC15A2 | - Closed in the default model.
Transport of TrpValAsp, Extracellular | H+ [extracellular] + Tryptophanyl-Valyl-Aspartate [extracellular] → H+ [cytosol] + Tryptophanyl-Valyl-Aspartate [cytosol] | several | - | SLC15A1 or SLC15A2 | - Closed in the default model.
Transport of TyrAla, Extracellular | H+ [extracellular] + Tyrosyl-Alanine [extracellular] → H+ [cytosol] + Tyrosyl-Alanine [cytosol] | several | - | SLC15A1 or SLC15A2 | - Closed in the default model.
Transport of TyrAlaPhe, Extracellular | H+ [extracellular] + Tyrosyl-Alaninyl-Phenylalanine [extracellular] → H+ [cytosol] + Tyrosyl-Alaninyl-Phenylalanine [cytosol] | several | - | SLC15A1 or SLC15A2 | - Closed in the default model.
Transport of TyrArgGlu, Extracellular | H+ [extracellular] + Tyrosyl-Arginyl-Glutamate [extracellular] → H+ [cytosol] + Tyrosyl-Arginyl-Glutamate [cytosol] | several | - | SLC15A1 or SLC15A2 | - Closed in the default model.
Transport of TyrArgSer, Extracellular | H+ [extracellular] + Tyrosyl-Arginyl-Serine [extracellular] → H+ [cytosol] + Tyrosyl-Arginyl-Serine [cytosol] | several | - | SLC15A1 or SLC15A2 | - Closed in the default model.
Transport of TyrAspArg, Extracellular | H+ [extracellular] + Tyrosyl-Aspartyl-Arginine [extracellular] → H+ [cytosol] + Tyrosyl-Aspartyl-Arginine [cytosol] | several | - | SLC15A1 or SLC15A2 | - Closed in the default model.
Transport of TyrCysGly, Extracellular | H+ [extracellular] + Tyrosyl-Cysteinyl-Glycine [extracellular] → H+ [cytosol] + Tyrosyl-Cysteinyl-Glycine [cytosol] | several | - | SLC15A1 or SLC15A2 | - Closed in the default model.
Transport of TyrCysThr, Extracellular | H+ [extracellular] + Tyrosyl-Cysteinyl-Threonine [extracellular] → H+ [cytosol] + Tyrosyl-Cysteinyl-Threonine [cytosol] | several | - | SLC15A1 or SLC15A2 | - Closed in the default model.
Transport of TyrGlu, Extracellular | H+ [extracellular] + Tyrosyl-Glutamate [extracellular] → H+ [cytosol] + Tyrosyl-Glutamate [cytosol] | several | - | SLC15A1 or SLC15A2 | - Closed in the default model.
Transport of TyrLeuArg, Extracellular | H+ [extracellular] + Tyrosyl-Leucyl-Arginine [extracellular] → H+ [cytosol] + Tyrosyl-Leucyl-Arginine [cytosol] | several | - | SLC15A1 or SLC15A2 | - Closed in the default model.
Transport of TyrPhetyr, Extracellular | H+ [extracellular] + Tyrosyl-Phenylalanyl-Tyrosine [extracellular] → H+ [cytosol] + Tyrosyl-Phenylalanyl-Tyrosine [cytosol] | several | - | SLC15A1 or SLC15A2 | - Closed in the default model.
Transport of TyrThr, Extracellular | H+ [extracellular] + Tyrosyl-Threonine [extracellular] → H+ [cytosol] + Tyrosyl-Threonine [cytosol] | several | - | SLC15A1 or SLC15A2 | - Closed in the default model.
Transport of TyrTrpPhe, Extracellular | H+ [extracellular] + Tyrosyl-Tryptophanyl-Phenylalanine [extracellular] → H+ [cytosol] + Tyrosyl-Tryptophanyl-Phenylalanine [cytosol] | several | - | SLC15A1 or SLC15A2 | - Closed in the default model.
Transport of Tyrtyr, Extracellular | H+ [extracellular] + Tyrosyl-Tyrosine [extracellular] → H+ [cytosol] + Tyrosyl-Tyrosine [cytosol] | several | - | SLC15A1 or SLC15A2 | - Closed in the default model.
Transport of TyrValMet, Extracellular | H+ [extracellular] + Tyrosyl-Valyl-Methionine [extracellular] → H+ [cytosol] + Tyrosyl-Valyl-Methionine [cytosol] | several | - | SLC15A1 or SLC15A2 | - Closed in the default model.
Transport of ValArgGly, Extracellular | H+ [extracellular] + Valyl-Arginyl-Glycine [extracellular] → H+ [cytosol] + Valyl-Arginyl-Glycine [cytosol] | several | - | SLC15A1 or SLC15A2 | - Closed in the default model.
Transport of ValHisAsn, Extracellular | H+ [extracellular] + Valyl-Histidyl-Asparagine [extracellular] → H+ [cytosol] + Valyl-Histidyl-Asparagine [cytosol] | several | - | SLC15A1 or SLC15A2 | - Closed in the default model.
Transport of ValLeuPhe, Extracellular | H+ [extracellular] + Valyl-Leucyl-Phenylalanine [extracellular] → H+ [cytosol] + Valyl-Leucyl-Phenylalanine [cytosol] | several | - | SLC15A1 or SLC15A2 | - Closed in the default model.
Transport of ValLystyr, Extracellular | H+ [extracellular] + Valyl-Lysyl-Tyrosine [extracellular] → H+ [cytosol] + Valyl-Lysyl-Tyrosine [cytosol] | several | - | SLC15A1 or SLC15A2 | - Closed in the default model.